Path2Models BMID000000140281: Histidine metabolism
Organism: Thermocrinis albus (strain DSM 14484 / JCM 11386 / HI 11/12)
16 reactions and 17 genes.
The model assigns no subsystems; reactions are grouped by the KEGG pathway of their KEGG reaction, so a group may be only a fragment of its pathway. Arrows are two-way because the pipeline did not curate directions.

- ATP + 5-phosphoribosyl diphosphate <-> diphosphate(3-) + 1-(5-phospho-D-ribosyl)-ATP in the intracellular. 1-(5-phospho-D-ribosyl)-ATP:diphosphate phospho-alpha-D-ribosyl-transferase (EC 2.4.2.17), encoded by Thal_0449 or Thal_1449 or MetaCyc_GHKY_457_MONOMER. KEGG R01071.
- H(+) + diphosphate(3-) + 1-(5-phosphoribosyl)-5'-AMP <-> 1-(5-phospho-D-ribosyl)-ATP + H2O in the intracellular. Phosphoribosyl-ATP pyrophosphohydrolase (EC 3.6.1.31), encoded by Thal_1514 or MetaCyc_GHKY_1561_MONOMER. KEGG R04035.
- 3-(imidazol-4-yl)-2-oxopropyl phosphate(2-) + H2O <-> D-erythro-1-(imidazol-4-yl)glycerol 3-phosphate(2-) in the intracellular. D-erythro-1-(Imidazol-4-yl)glycerol 3-phosphate hydro-lyase (EC 4.2.1.19), encoded by Thal_0303 or MetaCyc_GHKY_310_MONOMER. KEGG R03457.
- H(+) + D-erythro-1-(imidazol-4-yl)glycerol 3-phosphate(2-) + 5-amino-1-(5-phospho-D-ribosyl)imidazole-4-carboxamide(2-) + L-glutamate <-> 5-[(5-phospho-1-deoxy-D-ribulos-1-ylimino)methylamino]-1-(5-phospho-D-ribosyl)imidazole-4-carboxamide + L-glutamine zwitterion in the intracellular. R04558 (EC 2.4.2.-, 4.1.3.-), encoded by Thal_0810 or Thal_1023 or MetaCyc_GHKY_834_MONOMER. KEGG R04558.
- 1-(5-phospho-D-ribosyl)-5-[(5-phospho-D-ribosylamino)methylideneamino]imidazole-4-carboxamide(4-) <-> 5-[(5-phospho-1-deoxy-D-ribulos-1-ylimino)methylamino]-1-(5-phospho-D-ribosyl)imidazole-4-carboxamide in the intracellular. N-(5'-Phospho-D-ribosylformimino)-5-amino-1- (5''-phospho-D-ribosyl)-4-imidazolecarboxamide ketol-isomerase (EC 5.3.1.16), encoded by Thal_0973 or MetaCyc_GHKY_1008_MONOMER. KEGG R04640.
- 1-(5-phospho-D-ribosyl)-5-[(5-phospho-D-ribosylamino)methylideneamino]imidazole-4-carboxamide(4-) <-> 1-(5-phosphoribosyl)-5'-AMP + H2O in the intracellular. 1-(5-phospho-D-ribosyl)-AMP 1,6-hydrolase (EC 3.5.4.19), encoded by Thal_1514 or MetaCyc_GHKY_1561_MONOMER. KEGG R04037.
- H(+) + H2O + 4-oxoglutaramate <-> H(+) + NH4(+) + 2-oxoglutarate in the intracellular. R00270, no gene assigned. KEGG R00270.
- 3-(imidazol-4-yl)-2-oxopropyl phosphate(2-) + L-glutamate <-> L-histidinol phosphate(1-) + 2-oxoglutarate in the intracellular. 5-Amino-2-oxopentanoate:2-oxoglutarate aminotransferase (EC 2.6.1.9), encoded by Thal_0328 or MetaCyc_GHKY_335_MONOMER. KEGG R03243.
- L-histidinol(1+) + phosphate <-> L-histidinol phosphate(1-) + H2O in the intracellular. L-Histidinol-phosphate phosphohydrolase (EC 3.1.3.15), encoded by MetaCyc_GHKY_310_MONOMER. KEGG R03013.
- NH4(+) + trans-urocanate <-> L-histidine zwitterion in the intracellular. L-histidine ammonia-lyase (urocanate-forming) (EC 4.3.1.3), no gene assigned. KEGG R01168.
- H2O + L-histidinal + NAD(+) <-> 2 H(+) + NADH(2-) + L-histidine zwitterion in the intracellular. L-histidinal:NAD+ oxidoreductase (EC 1.1.1.23), encoded by Thal_1450 or MetaCyc_GHKY_1494_MONOMER. KEGG R01163.
- H(+) + NADH(2-) + L-histidinal <-> L-histidinol(1+) + NAD(+) in the intracellular. L-Histidinol:NAD+ oxidoreductase (EC 1.1.1.23), encoded by Thal_1450 or MetaCyc_GHKY_1494_MONOMER. KEGG R03012.
- H(+) + H2O + 4-Imidazolone-5-propanoate <-> H(+) + N-formimidoyl-L-glutamate(1-) in the intracellular. 4-imidazolone-5-propanoate amidohydrolase (EC 3.5.2.7), no gene assigned. KEGG R02288.
- H2O + N-formimidoyl-L-glutamate(1-) <-> formamide + L-glutamate in the intracellular. N-Formimino-L-glutamate formiminohydrolase (EC 3.5.3.8), encoded by MetaCyc_GHKY_734_MONOMER. KEGG R02285.
- H(+) + 4-Imidazolone-5-propanoate <-> H(+) + H2O + trans-urocanate in the intracellular. 4,5-Dihydro-4-oxo-5-imidazolepropanoate hydro-lyase (EC 4.2.1.49), no gene assigned. KEGG R02914.
- H(+) + H2O + 4-Imidazolone-5-propanoate <-> H(+) + formyl-isoglutamine in the intracellular. R04282, no gene assigned. KEGG R04282.